# Biosynthesis of various plant secondary metabolites - Mesorhizobium sp. WSM4906
KEGG pathway mewm00999
Organism: Mesorhizobium sp. WSM4906 (Prokaryotes > Bacteria > Alphaproteobacteria > Mesorhizobium)
Genes are placed on KEGG's reference pathway by orthology. The organism may not use every step.
Only part of this genome's gene assignments is listed here.
Class: Metabolism > Biosynthesis of other secondary metabolites

Reactions
L-Methionine => S-Adenosyl-L-methionine. Orthophosphate + Diphosphate + S-Adenosyl-L-methionine <=> ATP + L-Methionine + H2O (R00177, EC 2.5.1.6). Catalysed by S-adenosylmethionine synthetase: metK (QAZ22_00140), metK (QAZ22_07100).
